Exopolysaccharide biosynthesis - Pseudomonas sp. NS1(2017)
KEGG pathway psns00543
Organism: Pseudomonas sp. NS1(2017) (Prokaryotes > Bacteria > other Gammaproteobacteria > Pseudomonas)
Derived from the reference map by orthology, which does not show that the pathway is active here.
Only part of this genome's gene assignments is listed here.
Class: Metabolism > Glycan biosynthesis and metabolism

## Genes
- cysE (CI807_00400): (GenBank) serine O-acetyltransferase [K00640; EC 2.3.1.30]
- CI807_07740: serine acetyltransferase [K00640; EC 2.3.1.30]
- CI807_29340: serine acetyltransferase [K00640; EC 2.3.1.30]
- pgaC (CI807_07220): poly-beta-1,6-N-acetyl-D-glucosamine synthase [K11936; EC 2.4.1.-]
- pgaD (CI807_07225): biofilm PGA synthesis protein PgaD [K11937]
- CI807_11820: glycosyl transferase [K19290; EC 2.4.1.33]
- CI807_11810: hemolysin D [K19291; EC 2.4.1.33]
- CI807_11770: alginate O-acetyltransferase [K19296]
